Entner-Doudoroff pathway III (semi-phosphorylative) in an organism or community that the file does not name
Subsystem of Generated by homology with MetaCyc database (JunGeng/Microbiota-D3), a genome-scale metabolic model of an organism or community that the file does not name. It holds 4 reactions and 5 genes.

1. 2-dehydro-3-deoxy-D-gluconate-6-phosphate aldolase;2-keto-3-deoxygluconate 6-phosphate aldolase;2-dehydro-3-deoxy-phosphogluconate aldolase;2-dehydro-3-deoxy-D-gluconate-6-phosphate D-glyceraldehyde-3-phosphate-lyase (pyruvate-forming) (KDPGALDOL-RXN), EC 4.1.2.55, 4.1.2.14
   2-dehydro-3-deoxy-D-gluconate 6-phosphate => D-glyceraldehyde 3-phosphate + pyruvate  (system)
   Genes: WP_009242270.1

2. 2,3-bisphosphoglycerate-independent phosphoglycerate mutase;2,3-bisphosphoglycerate-dependent phosphoglycerate mutase;cofactor-independent phosphoglycerate mutase (3PGAREARR-RXN), EC 5.4.2.12
   2-phospho-D-glycerate <=> 3-phospho-D-glycerate  (system)
   Genes: WP_004846470.1 or WP_022003231.1

3. enolase;phosphoglycerate enolase;phosphopyruvate hydratase (2PGADEHYDRAT-RXN), EC 4.2.1.11
   2-phospho-D-glycerate <=> phosphoenolpyruvate + H2O  (system)
   Genes: WP_004846107.1

4. pyruvate kinase (PEPDEPHOS-RXN), EC 2.7.1.40
   ADP + phosphoenolpyruvate + H+ => ATP + pyruvate  (system)
   Genes: WP_004846397.1

Genes: WP_009242270.1, WP_004846470.1, WP_022003231.1, WP_004846107.1, WP_004846397.1